filtered-Reactions.tbl (DriesClose/Validation-PaRMMoSaHN): TCA cycle II (plants and fungi)
Organism: an organism or community that the file does not name
15 reactions and 6 genes.

reaction | equation | compartment | EC | gene rule | PMID
acetyl-CoA:oxaloacetate C-acetyltransferase (thioester-hydrolysing) | H2O + Acetyl-CoA + Oxaloacetate -> H+ + CoA + Citrate | cytosol | 2.3.3.3, 2.3.3.16, 2.3.3.1, 4.1.3.7 | OCPOBL_08480 | -
citrate hydroxymutase | Citrate <-> Isocitrate | cytosol | 4.2.1.3, 4.2.1.4 | OCPOBL_09740 or OCPOBL_16570 | -
isocitrate hydro-lyase (cis-aconitate-forming) | Isocitrate <-> H2O + cis-Aconitate | cytosol | 4.2.1.3, 4.2.1.4 | OCPOBL_09740 or OCPOBL_16570 | -
citrate hydro-lyase (cis-aconitate-forming) | Citrate <-> H2O + cis-Aconitate | cytosol | 4.2.1.3, 4.2.1.4 | OCPOBL_09740 or OCPOBL_16570 | -
isocitrate hydro-lyase (cis-aconitate-forming) | D-threo-Isocitric acid <-> H2O + cis-Aconitate | cytosol | 4.2.1.3, 4.2.1.4 | OCPOBL_09740 or OCPOBL_16570 | -
isocitrate hydro-lyase (cis-aconitate-forming) | D-erythro-Isocitric acid <-> H2O + cis-Aconitate | cytosol | 4.2.1.3, 4.2.1.4 | OCPOBL_09740 or OCPOBL_16570 | -
citrate hydroxymutase | Citrate <-> D-threo-Isocitric acid | cytosol | 4.2.1.3, 4.2.1.4 | OCPOBL_09740 or OCPOBL_16570 | -
citrate hydroxymutase | Citrate <-> D-erythro-Isocitric acid | cytosol | 4.2.1.3, 4.2.1.4 | OCPOBL_09740 or OCPOBL_16570 | -
(S)-malate hydro-lyase (fumarate-forming) | L-Malate <-> H2O + Fumarate | cytosol | 4.2.1.2 | OCPOBL_10285 | -
fumarate reductase | Fumarate + Menaquinol 8 -> Succinate + Menaquinone 8 | cytosol | 1.3.5.1 | OCPOBL_14030 or OCPOBL_14035 | -
fumarate reductase complex (i.e. FRD, involved in anaerobic respiration, repressed in aerobic respiration) | Succinate + Ubiquinone-8 -> Fumarate + Ubiquinol-8 | cytosol | 1.3.5.1 | OCPOBL_14030 or OCPOBL_14035 | -
fumarate reductase | Fumarate + 2-Demethylmenaquinol 8 -> Succinate + 2-Demethylmenaquinone 8 | cytosol | 1.3.5.1 | OCPOBL_14030 or OCPOBL_14035 | -
Succinic dehydrogenase | Succinate + Ubiquinone-6 -> Fumarate + Ubiquinol-6 | cytosol | 1.3.5.1 | OCPOBL_14030 or OCPOBL_14035 | -
succinate dehydrogenase (menaquinol 7:0 proton) | Fumarate [cytosol] + mql7 [extracellular space] <-> Succinate [cytosol] + Menaquinone 7 [extracellular space] | several | 1.3.5.1 | OCPOBL_14030 or OCPOBL_14035 | -
succinate dehydrogenase (methylmenaquinol 7: 0proton) | Fumarate [cytosol] + methymenaquinol 7 [extracellular space] -> Succinate [cytosol] + methylmenaquinone 7 [extracellular space] | several | 1.3.5.1 | OCPOBL_14030 or OCPOBL_14035 | -

Genes: OCPOBL_08480, OCPOBL_10285, OCPOBL_09740, OCPOBL_16570, OCPOBL_14030, OCPOBL_14035